ecModel (SysBioChalmers/EnzymeConstrained_humanModels): Glycolysis / Gluconeogenesis
Organism: Homo sapiens
120 reactions and 52 genes.

1. (arm) (arm_HMR_3905)
   ethanol + NAD+ -> pmet_HMR_3905  (cytosol)
   Genes: PTGR3 or ADH5

2. (No1) (HMR_3905No1)
   pmet_HMR_3905 [cytosol] + 0.00057249 prot_Q8N4Q0 [extracellular] -> acetaldehyde [cytosol] + H+ [cytosol] + NADH [cytosol]
   Genes: PTGR3

3. (arm) (arm_HMR_4283)
   acetaldehyde + H2O + NADP+ -> pmet_HMR_4283  (cytosol)
   Genes: ALDH3B1 or ALDH1A3

4. (No1) (HMR_4283No1)
   pmet_HMR_4283 [cytosol] + 7.1592e-06 prot_P43353 [extracellular] -> acetate [cytosol] + 2 H+ [cytosol] + NADPH [cytosol]
   Genes: ALDH3B1

5. (No1) (HMR_4097No1)
   acetate [cytosol] + ATP [cytosol] + CoA [cytosol] + 2.9551e-08 prot_Q9NR19 [extracellular] -> acetyl-CoA [cytosol] + AMP [cytosol] + PPi [cytosol]
   Genes: ACSS2

6. (No1) (HMR_4133No1)
   acetate [cytosol] + ATP [cytosol] + H+ [cytosol] + 2.9551e-08 prot_Q9NR19 [extracellular] -> acetyl adenylate [cytosol] + PPi [cytosol]
   Genes: ACSS2

7. (No1) (HMR_4108No1)
   acetyl adenylate [cytosol] + CoA [cytosol] + 1.917e-06 prot_Q9NR19 [extracellular] -> acetyl-CoA [cytosol] + AMP [cytosol] + H+ [cytosol]
   Genes: ACSS2

8. (No2) (HMR_4283No2)
   pmet_HMR_4283 [cytosol] + 7.1592e-06 prot_P47895 [extracellular] -> acetate [cytosol] + 2 H+ [cytosol] + NADPH [cytosol]
   Genes: ALDH1A3

9. (No2) (HMR_3905No2)
   pmet_HMR_3905 [cytosol] + 1.5288e-07 prot_P11766 [extracellular] -> acetaldehyde [cytosol] + H+ [cytosol] + NADH [cytosol]
   Genes: ADH5

10. (No1) (HMR_3907No1)
   ethanol [cytosol] + NADP+ [cytosol] + 2.0839e-07 prot_P14550 [extracellular] -> acetaldehyde [cytosol] + H+ [cytosol] + NADPH [cytosol]
   Genes: AKR1A1

11. (arm) (arm_HMR_8357)
   acetaldehyde + H2O + NAD+ -> pmet_HMR_8357  (mitochondria)
   Genes: ALDH3A2 or ALDH2 or ALDH1B1 or ALDH9A1 or ALDH7A1

12. (No1) (HMR_8357No1)
   pmet_HMR_8357 [mitochondria] + 1.41e-05 prot_P51648 [extracellular] -> acetate [mitochondria] + 2 H+ [mitochondria] + NADH [mitochondria]
   Genes: ALDH3A2

13. (No2) (HMR_8357No2)
   pmet_HMR_8357 [mitochondria] + 1.41e-05 prot_P05091 [extracellular] -> acetate [mitochondria] + 2 H+ [mitochondria] + NADH [mitochondria]
   Genes: ALDH2

14. (No3) (HMR_8357No3)
   pmet_HMR_8357 [mitochondria] + 1.41e-05 prot_P30837 [extracellular] -> acetate [mitochondria] + 2 H+ [mitochondria] + NADH [mitochondria]
   Genes: ALDH1B1

15. (No4) (HMR_8357No4)
   pmet_HMR_8357 [mitochondria] + 1.41e-05 prot_P49189 [extracellular] -> acetate [mitochondria] + 2 H+ [mitochondria] + NADH [mitochondria]
   Genes: ALDH9A1

16. (No5) (HMR_8357No5)
   pmet_HMR_8357 [mitochondria] + 1.41e-05 prot_P49419 [extracellular] -> acetate [mitochondria] + 2 H+ [mitochondria] + NADH [mitochondria]
   Genes: ALDH7A1

17. (No1) (HMR_4360No1)
   H2O [cytosol] + methylglyoxal [cytosol] + NADP+ [cytosol] + 0.00057249 prot_Q8N4Q0 [extracellular] -> 2 H+ [cytosol] + NADPH [cytosol] + pyruvate [cytosol]
   Genes: PTGR3

18. (arm) (arm_HMR_4388)
   H+ + NADH + pyruvate -> pmet_HMR_4388  (cytosol)
   Genes: LDHB or LDHA or UEVLD or LDHC

19. (No1) (HMR_4388No1)
   1.0046e-06 prot_P07195 [extracellular] + pmet_HMR_4388 [cytosol] -> L-lactate [cytosol] + NAD+ [cytosol]
   Genes: LDHB

20. (reversible) (arm) (arm_HMR_4388_REV)
   L-lactate + NAD+ -> pmet_HMR_4388_REV  (cytosol)
   Genes: LDHB or LDHA or UEVLD or LDHC

21. (reversible) (No1) (HMR_4388_REVNo1)
   4.6296e-06 prot_P07195 [extracellular] + pmet_HMR_4388_REV [cytosol] -> H+ [cytosol] + NADH [cytosol] + pyruvate [cytosol]
   Genes: LDHB

22. (reversible) (No2) (HMR_4388_REVNo2)
   4.6296e-06 prot_P00338 [extracellular] + pmet_HMR_4388_REV [cytosol] -> H+ [cytosol] + NADH [cytosol] + pyruvate [cytosol]
   Genes: LDHA

23. (reversible) (No3) (HMR_4388_REVNo3)
   4.6296e-06 prot_Q8IX04 [extracellular] + pmet_HMR_4388_REV [cytosol] -> H+ [cytosol] + NADH [cytosol] + pyruvate [cytosol]
   Genes: UEVLD

24. (reversible) (No4) (HMR_4388_REVNo4)
   4.6296e-06 prot_P07864 [extracellular] + pmet_HMR_4388_REV [cytosol] -> H+ [cytosol] + NADH [cytosol] + pyruvate [cytosol]
   Genes: LDHC

25. (No2) (HMR_4388No2)
   1.0046e-06 prot_P00338 [extracellular] + pmet_HMR_4388 [cytosol] -> L-lactate [cytosol] + NAD+ [cytosol]
   Genes: LDHA

26. (No3) (HMR_4388No3)
   1.0046e-06 prot_Q8IX04 [extracellular] + pmet_HMR_4388 [cytosol] -> L-lactate [cytosol] + NAD+ [cytosol]
   Genes: UEVLD

27. (No4) (HMR_4388No4)
   1.0046e-06 prot_P07864 [extracellular] + pmet_HMR_4388 [cytosol] -> L-lactate [cytosol] + NAD+ [cytosol]
   Genes: LDHC

28. (No1) (HMR_4521No1)
   glucose-6-phosphate [endoplasmic reticulum] + H2O [endoplasmic reticulum] + 2.989e-06 prot_Q9BUM1 [extracellular] -> glucose [endoplasmic reticulum] + Pi [endoplasmic reticulum]
   Genes: G6PC3

29. (No1) (HMR_6410No1)
   H+ [mitochondria] + lipoamide [mitochondria] + pyruvate [mitochondria] + 3.9739e-06 prot_P08559 [extracellular] + 3.9739e-06 prot_P11177 [extracellular] -> CO2 [mitochondria] + S-acetyldihydrolipoamide [mitochondria]
   Genes: PDHA1 and PDHB

30. (No1) (HMR_6412No1)
   CoA [mitochondria] + S-acetyldihydrolipoamide [mitochondria] + 3.0899e-07 prot_P08559 [extracellular] + 3.0899e-07 prot_P11177 [extracellular] + 3.0899e-07 prot_P09622 [extracellular] + 3.0899e-07 prot_P10515 [extracellular] -> acetyl-CoA [mitochondria] + dihydrolipoamide [mitochondria]
   Genes: DLD and PDHA1 and DLAT and PDHB

31. (No1) (HMR_8360No1)
   ethanol [peroxisome] + H2O2 [peroxisome] + 1.2801e-09 prot_P04040 [extracellular] -> acetaldehyde [peroxisome] + 2 H2O [peroxisome]
   Genes: CAT

32. (No1) (HMR_8757No1)
   ethanol [cytosol] + H+ [cytosol] + NADPH [cytosol] + O2 [cytosol] + 1.177e-05 prot_P05181 [extracellular] -> acetaldehyde [cytosol] + 2 H2O [cytosol] + NADP+ [cytosol]
   Genes: CYP2E1

33. Glycerol-3-Phosphate Dehydrogenase (FAD), Mitochondrial (No1) (G3PD2mNo1)
   FAD [mitochondria] + sn-glycerol-3-phosphate [cytosol] + 8.3417e-06 prot_P43304 [extracellular] -> DHAP [cytosol] + FADH2 [mitochondria]
   Genes: GPD2

34. (arm) (arm_HMR_4355)
   DHAP + erythrose-4-phosphate -> pmet_HMR_4355  (cytosol)
   Genes: ALDOC or ALDOA or LOC112694756

35. (No1) (HMR_4355No1)
   pmet_HMR_4355 [cytosol] + 4.6529e-06 prot_P09972 [extracellular] -> sedoheptulose-1,7-bisphosphate [cytosol]
   Genes: ALDOC

36. (No2) (HMR_4355No2)
   pmet_HMR_4355 [cytosol] + 4.6529e-06 prot_P04075 [extracellular] -> sedoheptulose-1,7-bisphosphate [cytosol]
   Genes: ALDOA

37. (arm) (arm_HMR_4375)
   DHAP + GAP -> pmet_HMR_4375  (cytosol)
   Genes: ALDOC or ALDOA or LOC112694756

38. (No1) (HMR_4375No1)
   4.6529e-06 prot_P09972 [extracellular] + pmet_HMR_4375 [cytosol] -> fructose-1,6-bisphosphate [cytosol]
   Genes: ALDOC

39. (reversible) (arm) (arm_HMR_4375_REV)
   fructose-1,6-bisphosphate -> pmet_HMR_4375_REV  (cytosol)
   Genes: ALDOC or ALDOA or LOC112694756

40. (reversible) (No1) (HMR_4375_REVNo1)
   4.6529e-06 prot_P09972 [extracellular] + pmet_HMR_4375_REV [cytosol] -> DHAP [cytosol] + GAP [cytosol]
   Genes: ALDOC

41. (No1) (HMR_4391No1)
   DHAP [cytosol] + 2.9064e-08 prot_P60174 [extracellular] -> GAP [cytosol]
   Genes: TPI1

42. (reversible) (No1) (HMR_4373_REVNo1)
   GAP [cytosol] + NAD+ [cytosol] + Pi [cytosol] + 1.3959e-06 prot_P04406 [extracellular] -> 1,3-bisphospho-D-glycerate [cytosol] + H+ [cytosol] + NADH [cytosol]
   Genes: GAPDH

43. (arm) (arm_HMR_4368)
   1,3-bisphospho-D-glycerate + ADP -> pmet_HMR_4368  (cytosol)
   Genes: PGK1 or MIA3

44. (No1) (HMR_4368No1)
   pmet_HMR_4368 [cytosol] + 1.055e-07 prot_P00558 [extracellular] -> 3-phospho-D-glycerate [cytosol] + ATP [cytosol]
   Genes: PGK1

45. (reversible) (arm) (arm_HMR_4365_REV)
   3-phospho-D-glycerate -> pmet_HMR_4365_REV  (cytosol)
   Genes: PGAM1 or BPGM

46. (reversible) (No1) (HMR_4365_REVNo1)
   5.2411e-07 prot_P18669 [extracellular] + pmet_HMR_4365_REV [cytosol] -> 2-phospho-D-glycerate [cytosol]
   Genes: PGAM1

47. (arm) (arm_HMR_4363)
   2-phospho-D-glycerate -> pmet_HMR_4363  (cytosol)
   Genes: ENO1 or ENO3 or ENO2

48. (No1) (HMR_4363No1)
   pmet_HMR_4363 [cytosol] + 3.4008e-06 prot_P06733 [extracellular] -> H2O [cytosol] + PEP [cytosol]
   Genes: ENO1

49. (arm) (arm_HMR_4358)
   ADP + H+ + PEP -> pmet_HMR_4358  (cytosol)
   Genes: PKM or TMEM54 or HCN3

50. (No1) (HMR_4358No1)
   pmet_HMR_4358 [cytosol] + 5.8357e-06 prot_P14618 [extracellular] -> ATP [cytosol] + pyruvate [cytosol]
   Genes: PKM

51. (No2) (HMR_4358No2)
   pmet_HMR_4358 [cytosol] + 5.8357e-06 prot_Q969K7 [extracellular] -> ATP [cytosol] + pyruvate [cytosol]
   Genes: TMEM54

52. (No3) (HMR_4358No3)
   pmet_HMR_4358 [cytosol] + 5.8357e-06 prot_Q9P1Z3 [extracellular] -> ATP [cytosol] + pyruvate [cytosol]
   Genes: HCN3

53. (reversible) (arm) (arm_HMR_4363_REV)
   H2O + PEP -> pmet_HMR_4363_REV  (cytosol)
   Genes: ENO1 or ENO3 or ENO2

54. (reversible) (No1) (HMR_4363_REVNo1)
   3.4008e-06 prot_P06733 [extracellular] + pmet_HMR_4363_REV [cytosol] -> 2-phospho-D-glycerate [cytosol]
   Genes: ENO1

55. (arm) (arm_HMR_4365)
   2-phospho-D-glycerate -> pmet_HMR_4365  (cytosol)
   Genes: PGAM1 or BPGM

56. (No1) (HMR_4365No1)
   pmet_HMR_4365 [cytosol] + 0.075075 prot_P18669 [extracellular] -> 3-phospho-D-glycerate [cytosol]
   Genes: PGAM1

57. (reversible) (arm) (arm_HMR_4368_REV)
   3-phospho-D-glycerate + ATP -> pmet_HMR_4368_REV  (cytosol)
   Genes: PGK1 or MIA3

58. (reversible) (No1) (HMR_4368_REVNo1)
   3.3347e-07 prot_P00558 [extracellular] + pmet_HMR_4368_REV [cytosol] -> 1,3-bisphospho-D-glycerate [cytosol] + ADP [cytosol]
   Genes: PGK1

59. (arm) (arm_HMR_4370)
   1,3-bisphospho-D-glycerate + H2O -> pmet_HMR_4370  (cytosol)
   Genes: ACYP1 or ACYP2

60. (No1) (HMR_4370No1)
   pmet_HMR_4370 [cytosol] + 1.9562e-07 prot_P07311 [extracellular] -> 3-phospho-D-glycerate [cytosol] + H+ [cytosol] + Pi [cytosol]
   Genes: ACYP1

61. (No2) (HMR_4370No2)
   pmet_HMR_4370 [cytosol] + 1.9562e-07 prot_P14621 [extracellular] -> 3-phospho-D-glycerate [cytosol] + H+ [cytosol] + Pi [cytosol]
   Genes: ACYP2

62. (arm) (arm_HMR_4371)
   1,3-bisphospho-D-glycerate -> pmet_HMR_4371  (cytosol)
   Genes: PGAM1 or BPGM

63. (No1) (HMR_4371No1)
   0.075075 prot_P18669 [extracellular] + pmet_HMR_4371 [cytosol] -> 2,3-bisphospho-D-glycerate [cytosol] + H+ [cytosol]
   Genes: PGAM1

64. (No1) (HMR_4372No1)
   2,3-bisphospho-D-glycerate [cytosol] + H2O [cytosol] + 0.075075 prot_P07738 [extracellular] -> 3-phospho-D-glycerate [cytosol] + Pi [cytosol]
   Genes: BPGM

65. (No2) (HMR_4371No2)
   0.075075 prot_P07738 [extracellular] + pmet_HMR_4371 [cytosol] -> 2,3-bisphospho-D-glycerate [cytosol] + H+ [cytosol]
   Genes: BPGM

66. (No1) (HMR_4373No1)
   1,3-bisphospho-D-glycerate [cytosol] + H+ [cytosol] + NADH [cytosol] + 3.7742e-06 prot_P04406 [extracellular] -> GAP [cytosol] + NAD+ [cytosol] + Pi [cytosol]
   Genes: GAPDH

67. (reversible) (No1) (HMR_4391_REVNo1)
   GAP [cytosol] + 2.9064e-08 prot_P60174 [extracellular] -> DHAP [cytosol]
   Genes: TPI1

68. (reversible) (No2) (HMR_4368_REVNo2)
   3.3347e-07 prot_Q5JRA6 [extracellular] + pmet_HMR_4368_REV [cytosol] -> 1,3-bisphospho-D-glycerate [cytosol] + ADP [cytosol]
   Genes: MIA3

69. (No2) (HMR_4365No2)
   pmet_HMR_4365 [cytosol] + 0.075075 prot_P07738 [extracellular] -> 3-phospho-D-glycerate [cytosol]
   Genes: BPGM

70. (reversible) (No2) (HMR_4363_REVNo2)
   3.4008e-06 prot_P13929 [extracellular] + pmet_HMR_4363_REV [cytosol] -> 2-phospho-D-glycerate [cytosol]
   Genes: ENO3

71. (reversible) (No3) (HMR_4363_REVNo3)
   3.4008e-06 prot_P09104 [extracellular] + pmet_HMR_4363_REV [cytosol] -> 2-phospho-D-glycerate [cytosol]
   Genes: ENO2

72. (No2) (HMR_4363No2)
   pmet_HMR_4363 [cytosol] + 3.4008e-06 prot_P13929 [extracellular] -> H2O [cytosol] + PEP [cytosol]
   Genes: ENO3

73. (No3) (HMR_4363No3)
   pmet_HMR_4363 [cytosol] + 3.4008e-06 prot_P09104 [extracellular] -> H2O [cytosol] + PEP [cytosol]
   Genes: ENO2

74. (reversible) (No2) (HMR_4365_REVNo2)
   5.2411e-07 prot_P07738 [extracellular] + pmet_HMR_4365_REV [cytosol] -> 2-phospho-D-glycerate [cytosol]
   Genes: BPGM

75. (No2) (HMR_4368No2)
   pmet_HMR_4368 [cytosol] + 1.055e-07 prot_Q5JRA6 [extracellular] -> 3-phospho-D-glycerate [cytosol] + ATP [cytosol]
   Genes: MIA3

76. (reversible) (No2) (HMR_4375_REVNo2)
   4.6529e-06 prot_P04075 [extracellular] + pmet_HMR_4375_REV [cytosol] -> DHAP [cytosol] + GAP [cytosol]
   Genes: ALDOA

77. (No2) (HMR_4375No2)
   4.6529e-06 prot_P04075 [extracellular] + pmet_HMR_4375 [cytosol] -> fructose-1,6-bisphosphate [cytosol]
   Genes: ALDOA

78. (arm) (arm_HMR_4281)
   H+ + NADH + pyruvate -> pmet_HMR_4281  (peroxisome)
   Genes: LDHB or LDHA or UEVLD or LDHC

79. (No1) (HMR_4281No1)
   pmet_HMR_4281 [peroxisome] + 1.0046e-06 prot_P07195 [extracellular] -> L-lactate [peroxisome] + NAD+ [peroxisome]
   Genes: LDHB

80. (reversible) (arm) (arm_HMR_4281_REV)
   L-lactate + NAD+ -> pmet_HMR_4281_REV  (peroxisome)
   Genes: LDHB or LDHA or UEVLD or LDHC

81. (reversible) (No1) (HMR_4281_REVNo1)
   4.6296e-06 prot_P07195 [extracellular] + pmet_HMR_4281_REV [peroxisome] -> H+ [peroxisome] + NADH [peroxisome] + pyruvate [peroxisome]
   Genes: LDHB

82. (reversible) (No2) (HMR_4281_REVNo2)
   4.6296e-06 prot_P00338 [extracellular] + pmet_HMR_4281_REV [peroxisome] -> H+ [peroxisome] + NADH [peroxisome] + pyruvate [peroxisome]
   Genes: LDHA

83. (reversible) (No3) (HMR_4281_REVNo3)
   4.6296e-06 prot_Q8IX04 [extracellular] + pmet_HMR_4281_REV [peroxisome] -> H+ [peroxisome] + NADH [peroxisome] + pyruvate [peroxisome]
   Genes: UEVLD

84. (reversible) (No4) (HMR_4281_REVNo4)
   4.6296e-06 prot_P07864 [extracellular] + pmet_HMR_4281_REV [peroxisome] -> H+ [peroxisome] + NADH [peroxisome] + pyruvate [peroxisome]
   Genes: LDHC

85. (No2) (HMR_4281No2)
   pmet_HMR_4281 [peroxisome] + 1.0046e-06 prot_P00338 [extracellular] -> L-lactate [peroxisome] + NAD+ [peroxisome]
   Genes: LDHA

86. (No3) (HMR_4281No3)
   pmet_HMR_4281 [peroxisome] + 1.0046e-06 prot_Q8IX04 [extracellular] -> L-lactate [peroxisome] + NAD+ [peroxisome]
   Genes: UEVLD

87. (No4) (HMR_4281No4)
   pmet_HMR_4281 [peroxisome] + 1.0046e-06 prot_P07864 [extracellular] -> L-lactate [peroxisome] + NAD+ [peroxisome]
   Genes: LDHC

88. (arm) (arm_HMR_4379)
   ATP + fructose-6-phosphate -> pmet_HMR_4379  (cytosol)
   Genes: PFKP or PFKL or PFKM

89. (No1) (HMR_4379No1)
   pmet_HMR_4379 [cytosol] + 7.7809e-07 prot_Q01813 [extracellular] -> ADP [cytosol] + fructose-1,6-bisphosphate [cytosol] + H+ [cytosol]
   Genes: PFKP

90. (No2) (HMR_4379No2)
   pmet_HMR_4379 [cytosol] + 7.7809e-07 prot_P17858 [extracellular] -> ADP [cytosol] + fructose-1,6-bisphosphate [cytosol] + H+ [cytosol]
   Genes: PFKL

91. (No3) (HMR_4379No3)
   pmet_HMR_4379 [cytosol] + 7.7809e-07 prot_P08237 [extracellular] -> ADP [cytosol] + fructose-1,6-bisphosphate [cytosol] + H+ [cytosol]
   Genes: PFKM

92. (arm) (arm_HMR_4301)
   fructose-6-phosphate + UTP -> pmet_HMR_4301  (cytosol)
   Genes: PFKP or PFKL or PFKM or CFAP410

93. (No1) (HMR_4301No1)
   7.7809e-07 prot_Q01813 [extracellular] + pmet_HMR_4301 [cytosol] -> fructose-1,6-bisphosphate [cytosol] + H+ [cytosol] + UDP [cytosol]
   Genes: PFKP

94. (No2) (HMR_4301No2)
   7.7809e-07 prot_P17858 [extracellular] + pmet_HMR_4301 [cytosol] -> fructose-1,6-bisphosphate [cytosol] + H+ [cytosol] + UDP [cytosol]
   Genes: PFKL

95. (No3) (HMR_4301No3)
   7.7809e-07 prot_P08237 [extracellular] + pmet_HMR_4301 [cytosol] -> fructose-1,6-bisphosphate [cytosol] + H+ [cytosol] + UDP [cytosol]
   Genes: PFKM

96. (No4) (HMR_4301No4)
   pmet_HMR_4301 [cytosol] + 7.7809e-07 prot_O43822 [extracellular] -> fructose-1,6-bisphosphate [cytosol] + H+ [cytosol] + UDP [cytosol]
   Genes: CFAP410

97. (No1) (HMR_4381No1)
   fructose-6-phosphate [cytosol] + 8.3417e-08 prot_P06744 [extracellular] -> glucose-6-phosphate [cytosol]
   Genes: GPI

98. (reversible) (No1) (HMR_4381_REVNo1)
   glucose-6-phosphate [cytosol] + 8.3417e-08 prot_P06744 [extracellular] -> fructose-6-phosphate [cytosol]
   Genes: GPI

99. (reversible) (No1) (HMR_7749_REVNo1)
   fructose-6-phosphate [cytosol] + 8.3417e-08 prot_P06744 [extracellular] -> beta-D-glucose-6-phosphate [cytosol]
   Genes: GPI

100. (No1) (HMR_7748No1)
   beta-D-glucose-6-phosphate [cytosol] + 8.3417e-08 prot_P06744 [extracellular] -> glucose-6-phosphate [cytosol]
   Genes: GPI

101. (reversible) (arm) (arm_HMR_4396_REV)
   glucose-6-phosphate -> pmet_HMR_4396_REV  (cytosol)
   Genes: PGM1 or PGM2

102. (reversible) (No1) (HMR_4396_REVNo1)
   1.6751e-07 prot_P36871 [extracellular] + pmet_HMR_4396_REV [cytosol] -> glucose-1-phosphate [cytosol]
   Genes: PGM1

103. (arm) (arm_HMR_4396)
   glucose-1-phosphate -> pmet_HMR_4396  (cytosol)
   Genes: PGM1 or PGM2

104. (No1) (HMR_4396No1)
   pmet_HMR_4396 [cytosol] + 1.6751e-07 prot_P36871 [extracellular] -> glucose-6-phosphate [cytosol]
   Genes: PGM1

105. (reversible) (No1) (HMR_7748_REVNo1)
   glucose-6-phosphate [cytosol] + 8.3417e-08 prot_P06744 [extracellular] -> beta-D-glucose-6-phosphate [cytosol]
   Genes: GPI

106. (No1) (HMR_7749No1)
   beta-D-glucose-6-phosphate [cytosol] + 8.3417e-08 prot_P06744 [extracellular] -> fructose-6-phosphate [cytosol]
   Genes: GPI

107. (No2) (HMR_4396No2)
   pmet_HMR_4396 [cytosol] + 1.6751e-07 prot_Q96G03 [extracellular] -> glucose-6-phosphate [cytosol]
   Genes: PGM2

108. (reversible) (No2) (HMR_4396_REVNo2)
   1.6751e-07 prot_Q96G03 [extracellular] + pmet_HMR_4396_REV [cytosol] -> glucose-1-phosphate [cytosol]
   Genes: PGM2

109. (arm) (arm_HMR_4394)
   ATP + glucose -> pmet_HMR_4394  (cytosol)
   Genes: HKDC1 or HK1 or ADPGK or HK2

110. (No1) (HMR_4394No1)
   pmet_HMR_4394 [cytosol] + 4.4587e-06 prot_Q2TB90 [extracellular] -> ADP [cytosol] + glucose-6-phosphate [cytosol] + H+ [cytosol]
   Genes: HKDC1

111. (No2) (HMR_4394No2)
   pmet_HMR_4394 [cytosol] + 4.4587e-06 prot_P19367 [extracellular] -> ADP [cytosol] + glucose-6-phosphate [cytosol] + H+ [cytosol]
   Genes: HK1

112. (No3) (HMR_4394No3)
   pmet_HMR_4394 [cytosol] + 2.3946e-06 prot_Q9BRR6 [extracellular] -> ADP [cytosol] + glucose-6-phosphate [cytosol] + H+ [cytosol]
   Genes: ADPGK

113. (No4) (HMR_4394No4)
   pmet_HMR_4394 [cytosol] + 4.4587e-06 prot_P52789 [extracellular] -> ADP [cytosol] + glucose-6-phosphate [cytosol] + H+ [cytosol]
   Genes: HK2

114. (No1) (HMR_7745No1)
   beta-D-glucose [cytosol] + 2.3148e-08 prot_Q96C23 [extracellular] -> glucose [cytosol]
   Genes: GALM

115. (reversible) (No1) (HMR_7745_REVNo1)
   glucose [cytosol] + 2.3148e-08 prot_Q96C23 [extracellular] -> beta-D-glucose [cytosol]
   Genes: GALM

116. (arm) (arm_HMR_7746)
   ATP + beta-D-glucose -> pmet_HMR_7746  (cytosol)
   Genes: HKDC1 or HK1 or HK2

117. (No1) (HMR_7746No1)
   4.4587e-06 prot_Q2TB90 [extracellular] + pmet_HMR_7746 [cytosol] -> ADP [cytosol] + beta-D-glucose-6-phosphate [cytosol] + H+ [cytosol]
   Genes: HKDC1

118. (No2) (HMR_7746No2)
   4.4587e-06 prot_P19367 [extracellular] + pmet_HMR_7746 [cytosol] -> ADP [cytosol] + beta-D-glucose-6-phosphate [cytosol] + H+ [cytosol]
   Genes: HK1

119. (No3) (HMR_7746No3)
   4.4587e-06 prot_P52789 [extracellular] + pmet_HMR_7746 [cytosol] -> ADP [cytosol] + beta-D-glucose-6-phosphate [cytosol] + H+ [cytosol]
   Genes: HK2

120. (No1) (HMR_7747No1)
   ADP [cytosol] + beta-D-glucose [cytosol] + 2.3946e-06 prot_Q9BRR6 [extracellular] -> AMP [cytosol] + beta-D-glucose-6-phosphate [cytosol] + H+ [cytosol]
   Genes: ADPGK